A KEGG organism pathway
Organism: Enterobacteriaceae bacterium bta3-1 (Prokaryotes > Bacteria > Enterobacteria > unclassified Enterobacteriaceae)
Derived from the reference map by orthology, which does not show that the pathway is active here.
Only part of this genome's gene assignments is listed here.

Reaction sequence 1
1) L-Valine <=> 3-Methyl-2-oxobutanoic acid. L-Valine + 2-Oxoglutarate <=> 3-Methyl-2-oxobutanoic acid + L-Glutamate (R01214, EC 2.6.1.42). Catalysed by branched-chain amino acid aminotransferase: F652_3538.
2) 3-Methyl-2-oxobutanoic acid => 2-Dehydropantoate. 5,10-Methylenetetrahydrofolate + 3-Methyl-2-oxobutanoic acid + H2O <=> Tetrahydrofolate + 2-Dehydropantoate (R01226, EC 2.1.2.11). Catalysed by 3-methyl-2-oxobutanoate hydroxymethyltransferase: F652_2534.
3) 2-Dehydropantoate <=> (R)-Pantoate. (R)-Pantoate + NADP+ <=> 2-Dehydropantoate + NADPH + H+ (R02472, EC 1.1.1.169). Catalysed by 2-dehydropantoate 2-reductase: F652_2275.
4) New starting compound: L-Aspartate => beta-Alanine. L-Aspartate <=> beta-Alanine + CO2 (R00489, EC 4.1.1.11). Catalysed by aspartate 1-decarboxylase: F652_2536.
5) (R)-Pantoate + beta-Alanine => Pantothenate. ATP + (R)-Pantoate + beta-Alanine <=> AMP + Diphosphate + Pantothenate (R02473, EC 6.3.2.1). Catalysed by pantoate--beta-alanine ligase: F652_2535.

Reaction sequence 2
1) Pantothenate => D-4'-Phosphopantothenate. ATP + Pantothenate <=> ADP + D-4'-Phosphopantothenate (R03018, EC 2.7.1.33). Catalysed by type I pantothenate kinase: F652_3638.
2) D-4'-Phosphopantothenate => (R)-4'-Phosphopantothenoyl-L-cysteine. CTP + D-4'-Phosphopantothenate + L-Cysteine <=> CMP + Diphosphate + (R)-4'-Phosphopantothenoyl-L-cysteine (R04231, EC 6.3.2.5). Catalysed by phosphopantothenoylcysteine decarboxylase / phosphopantothenate---cysteine ligase: F652_3461.
3) (R)-4'-Phosphopantothenoyl-L-cysteine => Pantetheine 4'-phosphate. (R)-4'-Phosphopantothenoyl-L-cysteine <=> Pantetheine 4'-phosphate + CO2 (R03269, EC 4.1.1.36). Catalysed by phosphopantothenoylcysteine decarboxylase / phosphopantothenate---cysteine ligase: F652_3461.
4) Pantetheine 4'-phosphate <=> Dephospho-CoA. ATP + Pantetheine 4'-phosphate <=> Diphosphate + Dephospho-CoA (R03035, EC 2.7.7.3). Catalysed by pantetheine-phosphate adenylyltransferase: F652_3466.
5) Dephospho-CoA => CoA. ATP + Dephospho-CoA <=> ADP + CoA (R00130, EC 2.7.1.24). Catalysed by dephospho-CoA kinase: F652_2563.

Further reactions
- Pantetheine 4'-phosphate <=> Dephospho-CoA. Dephospho-CoA + H2O <=> Pantetheine 4'-phosphate + AMP (R03036, EC 3.6.1.9). Catalysed by nucleoside triphosphate diphosphatase: mazG (F652_230).
- CoA + Apo-[acyl-carrier protein] => Acyl-carrier protein + Adenosine 3',5'-bisphosphate. CoA + Apo-[acyl-carrier protein] <=> Adenosine 3',5'-bisphosphate + Acyl-carrier protein (R01625, EC 2.7.8.7). Catalysed by holo-[acyl-carrier protein] synthase: F652_210; enterobactin synthetase component D / holo-[acyl-carrier protein] synthase: entD (F652_3806).
- Acyl-carrier protein => Pantetheine 4'-phosphate + Apo-[acyl-carrier protein]. Acyl-carrier protein + H2O <=> Pantetheine 4'-phosphate + Apo-[acyl-carrier protein] (R01623, EC 3.1.4.14). Catalysed by acyl carrier protein phosphodiesterase: F652_2320.
- Pyruvate => (S)-2-Acetolactate. (S)-2-Acetolactate + CO2 <=> 2 Pyruvate (R00226, EC 2.2.1.6). Catalysed by acetolactate synthase I/II/III large subunit: F652_2589, F652_4150; acetolactate synthase I/III small subunit: F652_2588; acetolactate synthase II small subunit: F652_3537.
- (S)-2-Acetolactate => (R)-2,3-Dihydroxy-3-methylbutanoate. (R)-2,3-Dihydroxy-3-methylbutanoate + NADP+ <=> (S)-2-Acetolactate + NADPH + H+ (R04439, EC 1.1.1.86). Catalysed by ketol-acid reductoisomerase: F652_3542.
- (R)-2,3-Dihydroxy-3-methylbutanoate => 3-Methyl-2-oxobutanoic acid. (R)-2,3-Dihydroxy-3-methylbutanoate <=> 3-Methyl-2-oxobutanoic acid + H2O (R04441, EC 4.2.1.9). Catalysed by dihydroxy-acid dehydratase: F652_2946.
- 5,6-Dihydrouracil => 3-Ureidopropionate. 5,6-Dihydrouracil + H2O <=> 3-Ureidopropionate (R02269, EC 3.5.2.2). Catalysed by dihydropyrimidinase: ygeZ (F652_2971).
- Pantetheine => Pantetheine 4'-phosphate. ATP + Pantetheine <=> ADP + Pantetheine 4'-phosphate (R02971, EC 2.7.1.33). Catalysed by type I pantothenate kinase: F652_3638.
- N-((R)-Pantothenoyl)-L-cysteine => (R)-4'-Phosphopantothenoyl-L-cysteine. ATP + N-((R)-Pantothenoyl)-L-cysteine <=> ADP + (R)-4'-Phosphopantothenoyl-L-cysteine (R04391, EC 2.7.1.33). Catalysed by type I pantothenate kinase: F652_3638.

The pathway described above: Pantothenate and CoA biosynthesis - Enterobacteriaceae bacterium bta3-1
KEGG pathway ebb00770
Class: Metabolism > Metabolism of cofactors and vitamins

Modules complete in this genome
- Valine/isoleucine biosynthesis, pyruvate => valine / 2-oxobutanoate => isoleucine (M00019)
- Pantothenate biosynthesis, valine/L-aspartate => pantothenate (M00119)
- Coenzyme A biosynthesis, pantothenate => CoA (M00120)
